One subsystem of Model Exported from COBRA Toolbox (emilpaulitz/PCM), a genome-scale metabolic model of Arabidopsis thaliana: 8 reactions and 5 genes.

reaction | equation | compartment | EC | gene rule | PMID
4-hydroxyphenylpyruvate:oxygen oxidoreductase (hydroxylating,decarboxylating); 1.13.11.27 | O2, oxygen + 3-(4-Hydroxyphenyl)pyruvate -> CO2, carbon dioxide + Homogentisate | chloroplast | 1.13.11.27 | PDS1 [AT1G06570] | -
phytyl-diphosphate:homogentisate phytyltransferase (decarboxylating) | [PR010401] Phytyl_diphosphate + Homogentisate -> CO2, carbon dioxide + Diphosphate, Pyrophosphate + 2-Methyl-6-phytylquinol | chloroplast | 2.5.1.115 | HPT1 [At2g18950] | -
S-adenosyl-L-methionine:2-methyl-6-phytyl-1,4-benzoquinol C3-methyltransferase | S-Adenosylmethionine + 2-Methyl-6-phytylquinol <-> Adenosylhomocysteine + H+, proton + 2,3-Dimethyl-5-phytylquinol | chloroplast | 2.1.1.295 | APG1 [At3g63410] | -
rxn07339 | S-Adenosylmethionine + beta-Tocopherol <-> Adenosylhomocysteine + H+, proton + alpha-Tocopherol | chloroplast | - | unknown gene | -
gamma-tocopherol lyase (decyclizing) | 2,3-Dimethyl-5-phytylquinol <-> gamma-Tocopherol | chloroplast | 5.5.1.24 | VTE1 [At4g32770] | -
S-adenosyl-L-methionine:gamma-tocopherol 5-O-methyltransferase | S-Adenosylmethionine + gamma-Tocopherol -> Adenosylhomocysteine + H+, proton + alpha-Tocopherol | chloroplast | 2.1.1.95 | G-TMT [At1g64970] | -
delta-tocopherol lyase (decyclizing) | 2-Methyl-6-phytylquinol <-> delta-Tocopherol | chloroplast | 5.5.1.24 | VTE1 [At4g32770] | -
S-adenosyl-L-methionine:delta-tocopherol 5-O-methyltransferase | S-Adenosylmethionine + delta-Tocopherol -> Adenosylhomocysteine + H+, proton + beta-Tocopherol | chloroplast | 2.1.1.95 | G-TMT [At1g64970] | -

Genes: G-TMT, HPT1, APG1, VTE1, PDS1

Subsystem: MetaCyc:vitamin E biosynthesis (tocopherols)